One subsystem of ModelinRefCondition_dcamp (SystemsBioinformatics/cbmpy), a genome-scale metabolic model of an organism or community that the file does not name: 6 reactions.
The model file names no subsystems; reactions are grouped by the subsystem or pathway that their identifiers have in BiGG, VMH, KEGG or MetaCyc, so a group may be only a fragment of its pathway.

- H+ + L-Glutamate => CO2 + 4-Aminobutanoate in the cytosol. Glutamate Decarboxylase (EC 4.1.1.15), no gene assigned.
- H2O + NADP+ + L-Glutamate <=> H+ + NADPH + 2-Oxoglutarate + Ammonium in the cytosol. glutamate dehydrogenase (NADP) (EC 1.4.1.13, 1.4.1.3, 1.4.1.4), no gene assigned.
- H+ + NADH + 2-Oxoglutarate + L-Glutamine => NAD+ + 2 L-Glutamate in the cytosol. glutamate synthase (NADH2) (EC 1.4.1.14), no gene assigned.
- ATP + L-Glutamate + Ammonium => ADP + H+ + Phosphate + L-Glutamine in the cytosol. glutamine synthetase (EC 6.3.1.2), no gene assigned.
- H2O + L-Glutamine => L-Glutamate + Ammonium in the cytosol. glutaminase (EC 1.4.1.13, 1.4.7.1, 3.5.1.2), no gene assigned.
- ATP + H2O + L-Glutamine + L-Glutamyl-tRNA(Gln) => ADP + H+ + Phosphate + L-Glutamate + L-Glutaminyl-tRNA(Gln) in the cytosol. glutamyl-tRNA(Gln) amidotransferase (EC 6.3.5.7), no gene assigned.

Subsystem: Glutamate metabolism